One subsystem of iCN718 strain model 470.3348, a genome-scale metabolic model of Acinetobacter baumannii strain 470.3348: 10 reactions and 7 genes.

reaction | equation | compartment | EC | gene rule | PMID
1-deoxy-D-xylulose 5-phosphate synthase | Glyceraldehyde 3-phosphate + H+ + Pyruvate => CO2 + 1-deoxy-D-xylulose 5-phosphate | cytosol | 2.2.1.7 | ABAYE0381 | -
1-deoxy-D-xylulose reductoisomerase | 1-deoxy-D-xylulose 5-phosphate + H+ + NADPH => 2-C-methyl-D-erythritol 4-phosphate + NADP+ | cytosol | 1.1.1.267 | ABAYE1581 | -
2-C-methyl-D-erythritol 4-phosphate cytidylyltransferase | 2-C-methyl-D-erythritol 4-phosphate + CTP C9H12N3O14P3 + H+ => 4-(cytidine 5'-diphospho)-2-C-methyl-D-erythritol + Diphosphate | cytosol | 2.7.7.60 | ABAYE1672 | -
2-C-methyl-D-erythritol 2,4-cyclodiphosphate synthase | 2-phospho-4-(cytidine 5'-diphospho)-2-C-methyl-D-erythritol => 2-C-methyl-D-erythritol 2,4-cyclodiphosphate + CMP C9H12N3O8P | cytosol | 4.6.1.12 | ABAYE1569 | -
2C-methyl-D-erythritol 2,4 cyclodiphosphate dehydratase | 2-C-methyl-D-erythritol 2,4-cyclodiphosphate + NADH => 1-hydroxy-2-methyl-2-(E)-butenyl 4-diphosphate + H2O + NAD+ | cytosol | - | ABAYE3263 | -
1-hydroxy-2-methyl-2-(E)-butenyl 4-diphosphate reductase (ipdp) | 1-hydroxy-2-methyl-2-(E)-butenyl 4-diphosphate + H+ + NADH => H2O + Isopentenyl diphosphate + NAD+ | cytosol | 1.17.1.2 | ABAYE0313 | -
Dimethylallyltranstransferase | Dimethylallyl diphosphate + Isopentenyl diphosphate => Geranyl diphosphate + Diphosphate | cytosol | 2.5.1.1 | ABAYE0722 | -
Geranyltranstransferase | Geranyl diphosphate + Isopentenyl diphosphate => Farnesyl diphosphate + Diphosphate | cytosol | 2.5.1.10 | ABAYE0722 | -
Geranylgeranyltranstransferase | Geranylgeranyl diphosphate C20H33O7P2 + Isopentenyl diphosphate => All trans Pentaprenyl diphosphate C25H41O7P2 + Diphosphate | cytosol | 2.5.1.81 | - | -
Trans-hexaprenyltranstransferase | All trans Hexaprenyl diphosphate C30H49O7P2 + Isopentenyl diphosphate => All-trans-Heptaprenyl diphosphate + Diphosphate | cytosol | 2.5.1.- | - | -

Genes: ABAYE0381, ABAYE1581, ABAYE1672, ABAYE1569, ABAYE3263, ABAYE0313, ABAYE0722

Subsystem: Biosynthesis of steroids